uncultured (asaldivar93/cobra): Reactions with no subsystem (part 1 of 6)
Organism: an organism or community that the file does not name
1154 reactions and 2650 genes.

1. _5_FORMYL_THF_CYCLO_LIGASE_RXN
   ATP + 5-Formyltetrahydrofolate → 5,10-Methenyltetrahydrofolate + ADP + Phosphate  (cytosol)
   Genes: YER183C or AT5G13050 or G-7102 or EG11158

2. _METHYLENETHFDEHYDROG_NADP_RXN
   5,10-Methylenetetrahydrofolate + Nicotinamide adenine dinucleotide phosphate ⇌ 5,10-Methenyltetrahydrofolate + Nicotinamide adenine dinucleotide phosphate - reduced  (cytosol)
   Genes: G-12417 or G-161 or G-3001 or G-3106 or G-6721 or HS02138 or G-55159 or EG10328

3. _METHENYLTHFCYCLOHYDRO_RXN
   5,10-Methenyltetrahydrofolate + H2O ⇌ 10-Formyltetrahydrofolate + PROTON  (cytosol)
   Genes: G-12417 or G-161 or G-3003 or G-3106 or G-6721 or HS02138 or G-55159 or HS00858 or EG10328

4. _GART_RXN
   N1-(5-Phospho-D-ribosyl)glycinamide + 10-Formyltetrahydrofolate ⇌ N2-Formyl-N1-(5-phospho-D-ribosyl)glycinamide + PROTON + 5,6,7,8-Tetrahydrofolate  (cytosol)
   Genes: YDR408C or HS08358 or EG10799

5. _FGAMSYN_RXN
   ATP + N2-Formyl-N1-(5-phospho-D-ribosyl)glycinamide + L-Glutamine + H2O ⇌ PROTON + L-Glutamate + ADP + Phosphate + Phosphoribosylformylglycineamidine  (cytosol)
   Genes: YGR061C or HS11329 or EG10797

6. _AIRS_RXN
   ATP + Phosphoribosylformylglycineamidine ⇌ PROTON + ADP + Phosphate + 5-Aminoimidazole ribonucleotide  (cytosol)
   Genes: YGL234W or HS08358 or EG10798

7. _RXN0_742
   5-Aminoimidazole ribonucleotide + ATP + Bicarbonate → 2 PROTON + 5-phosphoribosyl-5-carboxyaminoimidazole + ADP + Phosphate  (cytosol)
   Genes: EG10796

8. _RXN0_743
   5-phosphoribosyl-5-carboxyaminoimidazole → 5-amino-1-(5-phospho-D-ribosyl)imidazole-4-carboxylate  (cytosol)
   Genes: EG10793

9. _SAICARSYN_RXN
   ATP + 5-amino-1-(5-phospho-D-ribosyl)imidazole-4-carboxylate + 1-deoxy-1-(N6-lysino)-D-fructose → PROTON + ADP + Phosphate + (S)-2-[5-Amino-1-(5-phospho-D-ribosyl)imidazole-4-carboxamido]succinate  (cytosol)
   Genes: YAR015W or HS05155 or EG10791

10. _AICARSYN_RXN
   (S)-2-[5-Amino-1-(5-phospho-D-ribosyl)imidazole-4-carboxamido]succinate ⇌ Fumarate + 5-Amino-1-(5-Phospho-D-ribosyl)imidazole-4-carboxamide  (cytosol)
   Genes: YLR359W or HS02059 or G-34506 or EG11314

11. _AICARTRANSFORM_RXN
   5-Amino-1-(5-Phospho-D-ribosyl)imidazole-4-carboxamide + 10-Formyltetrahydrofolate ⇌ 5-Formamido-1-(5-phospho-D-ribosyl)imidazole-4-carboxamide + 5,6,7,8-Tetrahydrofolate  (cytosol)
   Genes: YMR120C or YLR028C or HS06490 or EG10795

12. _IMPCYCLOHYDROLASE_RXN
   5-Formamido-1-(5-phospho-D-ribosyl)imidazole-4-carboxamide → IMP + H2O  (cytosol)
   Genes: G-11183 or YMR120C or YLR028C or HS06490 or EG10795

13. _IMP_DEHYDROG_RXN
   IMP + H2O + Nicotinamide adenine dinucleotide ⇌ (9-D-Ribosylxanthine)-5'-phosphate + Nicotinamide adenine dinucleotide - reduced + PROTON  (cytosol)
   Genes: IMPDH or HS02896 or HS11242 or EG10421

14. _XMPXAN_RXN
   (9-D-Ribosylxanthine)-5'-phosphate + H2O → Xanthosine + Phosphate  (cytosol)
   Genes: HS01216 or HS05981

15. _XANTHOSINEPHOSPHORY_RXN
   Xanthosine + Phosphate ⇌ Xanthine + Alpha-D-Ribose 1-phosphate  (cytosol)
   Genes: HS02151 or G85 or EG12159

16. _RXN0_5199
   Guanosine + Phosphate ⇌ Guanine + Alpha-D-Ribose 1-phosphate  (cytosol)
   Genes: HS02151 or G-44360 or G85 or EG10222 or EG12159

17. _GUANINE_DEAMINASE_RXN
   PROTON + H2O + Guanine → Ammonia + Xanthine  (cytosol)
   Genes: HS04276 or G-17949 or G7502

18. _RXN0_901
   Xanthine + Nicotinamide adenine dinucleotide + H2O → Urate + Nicotinamide adenine dinucleotide - reduced + PROTON  (cytosol)
   Genes: G-11600 or AT4G34890 or G-10707 or HS08270 or G7487 or G7486 or G7485

19. _RXN0_1321
   Guanine34-in-tRNAs + 7-aminomethyl-7-deazaguanine ⇌ a 7-aminomethyl-7-deazaguanine at position 34 of a tRNA containing GUN anticodon + Guanine  (cytosol)
   Genes: G12WB-2962 or EG10996

20. _DEOXYGUANPHOSPHOR_RXN
   Deoxyguanosine + Phosphate ⇌ Guanine + 2-Deoxy-alpha-D-ribose 1-phosphate  (cytosol)
   Genes: HS02151 or EG10222

21. _D_PPENTOMUT_RXN
   2-Deoxy-alpha-D-ribose 1-phosphate → 2-Deoxy-D-ribose 5-phosphate  (cytosol)
   Genes: HS09924 or EG10220

22. _DEOXYRIBOSE_P_ALD_RXN
   2-Deoxy-D-ribose 5-phosphate ⇌ Glyceraldehyde 3-phosphate + Acetaldehyde  (cytosol)
   Genes: G-80403 or EG10221

23. _ALCOHOL_DEHYDROG_RXN
   Acetaldehyde + Nicotinamide adenine dinucleotide - reduced + PROTON ⇌ Ethanol + Nicotinamide adenine dinucleotide  (cytosol)
   Genes: HS08983 or G-8608 or G-9977 or G-11534 or G-11535 or G-11540 or G-101 or G-14976 or GIO2-535 or YOL086C or YMR303C or YMR083W or YBR145W or G18NG-9876 or STM2461 or EG10031 or G6775

24. _ACETALD_DEHYDROG_RXN
   Acetyl-CoA + Nicotinamide adenine dinucleotide - reduced + PROTON ⇌ Acetaldehyde + Coenzyme A + Nicotinamide adenine dinucleotide  (cytosol)
   Genes: G-80416 or G-101 or G-521 or G-8866 or G-9793 or GIO2-535 or STM2463 or EG10031 or M014 or G7285

25. _R141_RXN
   Acetylen + H2O ⇌ Acetaldehyde  (cytosol)
   Genes: G-10130

26. _RXN0_5507
   (2R,3S)-3-(2-amino-4-oxo-3,4,7,8-tetrahydropteridin-6-yl)-2,3-dihydroxypropyl tetrahydrogen triphosphate + H2O ⇌ Acetaldehyde + 6-carboxy-5,6,7,8-tetrahydropterin + Inorganic triphosphate + 2 PROTON  (cytosol)
   Genes: BSU13730 or G7431

27. _RXN_21316
   5-deoxyribulose 1-phosphate ⇌ Dihydroxyacetone phosphate + Acetaldehyde  (cytosol)
   Genes: G-80669 or G-80668

28. _TRIOSEPISOMERIZATION_RXN
   Dihydroxyacetone phosphate ⇌ Glyceraldehyde 3-phosphate  (cytosol)
   Genes: G-401 or G-221 or G-199 or G-9174 or AT3G55440 or G-9939 or G-9940 or G-11104 or G-11158 or HS03441 or EG11015

29. _GAPOXNPHOSPHN_RXN
   Glyceraldehyde 3-phosphate + Phosphate + Nicotinamide adenine dinucleotide ⇌ PROTON + 3-Phospho-D-glyceroyl phosphate + Nicotinamide adenine dinucleotide - reduced  (cytosol)
   Genes: G-222 or G-200 or G-6981 or G-9865 or AT3G26650 or G-125 or G-9973 or G-10014 or G-14646 or HS03433 or HS02793 or EG10367

30. _PHOSGLYPHOS_RXN
   3-Phospho-D-glyceroyl phosphate + ADP ⇌ 3-Phospho-D-glycerate + ATP  (cytosol)
   Genes: G-399 or G-221 or G-201 or G-17677 or G-126 or G-10015 or HS10215 or HS02359 or EG10703

31. _3PGAREARR_RXN
   3-Phospho-D-glycerate ⇌ D-Glycerate 2-phosphate  (cytosol)
   Genes: G-202 or G-3786 or G-3787 or G-9857 or G-11105 or G-11106 or SYNPCC7942_0485 or EG12296

32. _RXN_15513
   3-Phospho-D-glycerate ⇌ D-Glycerate 2-phosphate  (cytosol)
   Genes: EG11699 or YKL152C or HS09121 or HS10286 or HS10491 or G-3784

33. _2PGADEHYDRAT_RXN
   D-Glycerate 2-phosphate ⇌ Phosphoenolpyruvate + H2O  (cytosol)
   Genes: G-223 or G-203 or G-3282 or G-9181 or AT2G36530 or G-9856 or G-128 or G-9979 or G-11103 or HS01152 or HS10646 or HS03116 or YHR174W or SYNPCC7942_0639 or EG10258

34. _PEPDEPHOS_RXN
   PROTON + Phosphoenolpyruvate + ADP → Pyruvate + ATP  (cytosol)
   Genes: G-3769 or G-3768 or G-9182 or G-9933 or G-9971 or HS07088 or HS00906 or SYNPCC7942_0098 or EG10804 or EG10803

35. _4_HYDROXY_2_KETOPIMELATE_LYSIS_RXN
   (4S)-4-hydroxy-2-oxoheptanedioate ⇌ Succinic semialdehyde + Pyruvate  (cytosol)
   Genes: G-2007

36. _DIHYDRODIPICSYN_RXN
   Pyruvate + L-Aspartate 4-semialdehyde → (2S,4S)-4-hydroxy-2,3,4,5-tetrahydrodipicolinate(2-) + H2O + PROTON  (cytosol)
   Genes: G-4942 or G-5065 or GM-DAPA or BSU16770 or EG10205

37. _RXN_14014
   (2S,4S)-4-hydroxy-2,3,4,5-tetrahydrodipicolinate(2-) + Nicotinamide adenine dinucleotide - reduced + PROTON → (2S)-2,3,4,5-tetrahydropyridine-2,6-dicarboxylate + Nicotinamide adenine dinucleotide + H2O  (cytosol)
   Genes: G-5068 or G-4943 or G185E-7022 or EG10206

38. _TETHYDPICSUCC_RXN
   H2O + (2S)-2,3,4,5-tetrahydropyridine-2,6-dicarboxylate + Succinyl-CoA → N-Succinyl-2-L-amino-6-oxoheptanedioate + Coenzyme A  (cytosol)
   Genes: EG10207

39. _SUCCINYLDIAMINOPIMTRANS_RXN
   L-Glutamate + N-Succinyl-2-L-amino-6-oxoheptanedioate → 2-Oxoglutarate + N-Succinyl-LL-2,6-diaminoheptanedioate  (cytosol)
   Genes: G-5001 or EG10946 or EG10066

40. _ACETYLORNTRANSAM_RXN
   L-Glutamate + N-Acetyl-L-glutamate 5-semialdehyde ⇌ N2-Acetyl-L-ornithine + 2-Oxoglutarate  (cytosol)
   Genes: G-292 or YOL140W or G-8985 or EG10361 or G6944 or EG10066

41. _ISOCITDEH_RXN
   (+)-threo-isocitric acid + Nicotinamide adenine dinucleotide phosphate ⇌ 2-Oxoglutarate + CO2 + Nicotinamide adenine dinucleotide phosphate - reduced  (cytosol)
   Genes: EG10489 or G-9207 or G-12551 or AT1G65930 or G-10013 or G185E-7615 or HP0027 or YLR174W or HS06502 or HS00021

42. _HISTAMINOTRANS_RXN
   3-(Imidazol-4-yl)-2-oxopropyl phosphate + L-Glutamate ⇌ L-Histidinol phosphate + 2-Oxoglutarate  (cytosol)
   Genes: G-212 or G-276 or EG10446

43. _BRANCHED_CHAINAMINOTRANSFERILEU_RXN
   L-Glutamate + (S)-3-Methyl-2-oxopentanoate ⇌ L-Isoleucine + 2-Oxoglutarate  (cytosol)
   Genes: G-9096 or YHR208W or G-9241 or G-9245 or EG10497

44. _BRANCHED_CHAINAMINOTRANSFERLEU_RXN
   L-Leucine + 2-Oxoglutarate ⇌ L-Glutamate + 4-Methyl-2-oxopentanoate  (cytosol)
   Genes: G-9096 or YHR208W or G-9241 or EG11040 or EG10497

45. _2KETO_4METHYL_PENTANOATE_DEHYDROG_RXN
   4-Methyl-2-oxopentanoate + Coenzyme A + Nicotinamide adenine dinucleotide ⇌ Isovaleryl-CoA + CO2 + Nicotinamide adenine dinucleotide - reduced  (cytosol)
   Genes: HS11696 or HS11695 or HS11697 or G-9089 or G-9088 or G-9091 or G-9092 or HS01727

46. _RXN0_2301
   Isovaleryl-CoA + ETF-Oxidized + PROTON ⇌ 3-Methylbut-2-enoyl-CoA + ETF-Reduced  (cytosol)
   Genes: G-12368 or G-9098 or EG11811

47. _METHYLCROTONYL_COA_CARBOXYLASE_RXN
   3-Methylbut-2-enoyl-CoA + Bicarbonate + ATP ⇌ 3-Methylglutaconyl-CoA + ADP + Phosphate + PROTON  (cytosol)
   Genes: HS01269 or HS05575 or G-12380 or G-12381

48. _METHYLGLUTACONYL_COA_HYDRATASE_RXN
   H2O + 3-Methylglutaconyl-CoA ⇌ (3S)-3-hydroxy-3-methylglutaryl-CoA  (cytosol)
   Genes: HS07490 or G-12377 or G-43710

49. _HYDROXYMETHYLGLUTARYL_COA_LYASE_RXN
   (3S)-3-hydroxy-3-methylglutaryl-CoA → Acetoacetate + Acetyl-CoA  (cytosol)
   Genes: G-9191 or HS04116 or G-12374

50. _RXNI_2
   Succinyl-CoA + Acetoacetate → Succinate + Acetoacetyl-CoA  (cytosol)
   Genes: HP0691 or HP0692 or HS01447

51. _RXN_5901
   Acetoacetyl-CoA + Nicotinamide adenine dinucleotide phosphate - reduced + PROTON → (3R)-3-Hydroxybutanoyl-CoA + Nicotinamide adenine dinucleotide phosphate  (cytosol)
   Genes: G-9969 or G-10357 or G-14621

52. _3_HYDROXBUTYRYL_COA_DEHYDRATASE_RXN
   (3R)-3-Hydroxybutanoyl-CoA ⇌ Crotonoyl-CoA + H2O  (cytosol)
   Genes: G6708

53. _BUTYRYL_COA_DEHYDROGENASE_RXN
   Crotonoyl-CoA + ETF-Reduced → Butanoyl-CoA + ETF-Oxidized + PROTON  (cytosol)
   Genes: G-93 or G-9255 or G-10257 or HS04619 Closed in the default model.

54. _R11_RXN
   Butanoyl-CoA + Acetate → 1-butanoate + Acetyl-CoA  (cytosol)
   Genes: G-10261

55. _N_ACETYLTRANSFER_RXN
   L-Glutamate + Acetyl-CoA → PROTON + N-Acetyl-L-glutamate + Coenzyme A  (cytosol)
   Genes: G-289 or YJL071W or G18NG-12357 or YMR062C or EG10063

56. _ACETYLGLUTKIN_RXN
   N-Acetyl-L-glutamate + ATP ⇌ N-Acetyl-L-glutamyl 5-phosphate + ADP  (cytosol)
   Genes: G-290 or YER069W or EG10064

57. _N_ACETYLGLUTPREDUCT_RXN
   PROTON + N-Acetyl-L-glutamyl 5-phosphate + Nicotinamide adenine dinucleotide phosphate - reduced ⇌ N-Acetyl-L-glutamate 5-semialdehyde + Nicotinamide adenine dinucleotide phosphate + Phosphate  (cytosol)
   Genes: G-291 or YER069W or EG10065

58. _CITSYN_RXN
   Acetyl-CoA + H2O + Oxaloacetate → Citrate + Coenzyme A + PROTON  (cytosol)
   Genes: HP0026 or G185E-5050 or HS00768 or G-12149 or AT2G44350 or G-12552 or G-15977 or YPR001W or EG10402

59. _ACONITATEDEHYDR_RXN
   Citrate ⇌ Cis-Aconitate + H2O  (cytosol)
   Genes: G185E-5659 or G-10385 or G-10384 or G-12154 or AT4G35830 or HS02077 or HS04597 or YLR304C or EG12316 or EG11325

60. _ACONITATEHYDR_RXN
   Cis-Aconitate + H2O ⇌ (+)-threo-isocitric acid  (cytosol)
   Genes: G185E-5659 or AT4G35830 or HS04597 or HS02077 or YLR304C or EG12316 or EG11325

61. _ISOCIT_CLEAV_RXN
   (+)-threo-isocitric acid ⇌ Glyoxylate + Succinate  (cytosol)
   Genes: AT3G21720 or G185E-4594 or EG10022

62. _MALSYN_RXN
   Acetyl-CoA + H2O + Glyoxylate → PROTON + L-Malate + Coenzyme A  (cytosol)
   Genes: G185E-6032 or AT5G03860 or YNL117W or YIR031C or G-16070 or HS04862 or EG20080 or EG10023

63. _MALATE_DEH_RXN
   Oxaloacetate + Nicotinamide adenine dinucleotide - reduced + PROTON ⇌ L-Malate + Nicotinamide adenine dinucleotide  (cytosol)
   Genes: G-3283 or G185E-5411 or G-9929 or HS07366 or AT5G09660 or AT1G53240 or AT2G22780 or G-15177 or G-15187 or AT3G47520 or HS00361 or G-17775 or EG10576

64. _FUMHYDR_RXN
   L-Malate ⇌ Fumarate + H2O  (cytosol)
   Genes: HP1325 or G185E-5263 or HS01735 or AT5G50950 or G-17782 or EG10357 or EG10356 or EG11162 or G6903 or EG10358

65. _ASPARTASE_RXN
   Ammonia + Fumarate → 1-deoxy-1-(N6-lysino)-D-fructose  (cytosol)
   Genes: EG10095

66. _ARGSUCCINSYN_RXN
   1-deoxy-1-(N6-lysino)-D-fructose + L-Citrulline + ATP → PROTON + N(omega)-(L-Arginino)succinate + Diphosphate + AMP  (cytosol)
   Genes: G-294 or YOL058W or HS05425

67. _ARGSUCCINLYA_RXN
   N(omega)-(L-Arginino)succinate → L-Arginine + Fumarate  (cytosol)
   Genes: G-295 or YHR018C or HS10034 or EG11223

68. _ARGINASE_RXN
   H2O + L-Arginine → Urea + Ornithine  (cytosol)
   Genes: G-288 or HS04231 or HS01388 or YPL111W or G-9005 or AT4G08900 or G-11434 or G-11435

69. _ORNCARBAMTRANSFER_RXN
   Ornithine + Carbamoyl phosphate ⇌ PROTON + L-Citrulline + Phosphate  (cytosol)
   Genes: G-293 or G-185 or G-149 or YJL088W or HS00516 or AT1G75330 or G-17817 or EG10067 or EG10069

70. _ACETYLORNDEACET_RXN
   N2-Acetyl-L-ornithine + H2O ⇌ Ornithine + Acetate  (cytosol)
   Genes: G-298 or EG11286

71. _ACETATEKIN_RXN
   ADP + Acetyl phosphate ⇌ ATP + Acetate  (cytosol)
   Genes: G-103 or G-383 or G-229 or G-154 or G-10260 or GIO2-1257 or STM2468 or STM2469 or G-58764 or EG11809 or EG10027

72. _R322_RXN
   Precorrin 5 + (S)-S-adenosyl-L-methionine + H2O ⇌ Acetate + S-Adenosyl-L-homocysteine + Precorrin 6A + 2 PROTON  (cytosol)
   Genes: G-499

73. _RXN_9229
   (S)-S-adenosyl-L-methionine + 2-heptaprenyl-3-methyl-5-hydroxy-6-methoxy-1,4-benzoquinol ⇌ PROTON + 2-[(2E,6E,10E,14E,18E,22E)-3,7,11,15,19,23,27-heptamethyloctacosa-2,6,10,14,18,22,26-heptaen-1-yl]-5,6-dimethoxy-3-methylbenzene-1,4-diol + S-Adenosyl-L-homocysteine  (cytosol)

74. _RXN_9227
   (S)-S-adenosyl-L-methionine + 2-[(2E,6E,10E,14E,18E,22E)-3,7,11,15,19,23,27-heptamethyloctacosa-2,6,10,14,18,22,26-heptaen-1-yl]-6-methoxybenzene-1,4-diol ⇌ PROTON + 2-methoxy-3-methyl-6-all-trans-heptaprenyl-1,4-benzoquinol + S-Adenosyl-L-homocysteine  (cytosol)

75. _RXN_9225
   (S)-S-adenosyl-L-methionine + 2-heptaprenyl-6-hydroxyphenol ⇌ PROTON + 2-[(2E,6E,10E,14E,18E,22E)-3,7,11,15,19,23,27-heptamethyloctacosa-2,6,10,14,18,22,26-heptaen-1-yl]-6-methoxyphenol + S-Adenosyl-L-homocysteine  (cytosol)

76. _RXN_9242
   (S)-S-adenosyl-L-methionine + 2-methoxy-6-[(2E,6E,10E,14E,18E,22E,26E,30E)-3,7,11,15,19,23,27,31,35-nonamethylhexatriaconta-2,6,10,14,18,22,26,30,34-nonaen-1-yl]benzene-1,4-diol ⇌ PROTON + 2-methoxy-3-methyl-6-all-trans-nonaprenyl-1,4-benzoquinol + S-Adenosyl-L-homocysteine  (cytosol)

77. _21164_RXN
   (S)-S-adenosyl-L-methionine + 3-demethylubiquinol-9 ⇌ PROTON + 2,3-dimethoxy-5-methyl-6-[(2E,6E,10E,14E,18E,22E,26E,30E)-3,7,11,15,19,23,27,31,35-nonamethylhexatriaconta-2,6,10,14,18,22,26,30,34-nonaen-1-yl]benzene-1,4-diol + S-Adenosyl-L-homocysteine  (cytosol)
   Genes: G-10586

78. _RXN_9240
   (S)-S-adenosyl-L-methionine + 2-nonaprenyl-6-hydroxyphenol ⇌ PROTON + 2-methoxy-6-(all-trans-nonaprenyl)phenol + S-Adenosyl-L-homocysteine  (cytosol)

79. _RXN_9237
   (S)-S-adenosyl-L-methionine + 2-decaprenyl-5-hydroxy-6-methoxy-3-methyl-1,4-benzoquinol ⇌ PROTON + Q10h2 + S-Adenosyl-L-homocysteine  (cytosol)
   Genes: HS05632 or G-55027

80. _RXN_9235
   (S)-S-adenosyl-L-methionine + 2-[(2E,6E,10E,14E,18E,22E,26E,30E,34E)-3,7,11,15,19,23,27,31,35,39-decamethyltetraconta-2,6,10,14,18,22,26,30,34,38-decaen-1-yl]-6-methoxybenzene-1,4-diol ⇌ PROTON + 2-decaprenyl-6-methoxy-3-methyl-1,4-benzoquinol + S-Adenosyl-L-homocysteine  (cytosol)
   Genes: HS03347 or G-55028

81. _RXN_9233
   (S)-S-adenosyl-L-methionine + 2-decaprenyl-6-hydroxyphenol ⇌ PROTON + 2-[(2E,6E,10E,14E,18E,22E,26E,30E,34E)-3,7,11,15,19,23,27,31,35,39-decamethyltetraconta-2,6,10,14,18,22,26,30,34,38-decaen-1-yl]-6-methoxyphenol + S-Adenosyl-L-homocysteine  (cytosol)
   Genes: G-55027

82. _RXN_11475
   (S)-S-adenosyl-L-methionine + Malonyl-[acyl-carrier protein] ⇌ Malonyl-[acp] methyl ester + S-Adenosyl-L-homocysteine  (cytosol)
   Genes: EG10119

83. _2_OCTAPRENYL_6_OHPHENOL_METHY_RXN
   (S)-S-adenosyl-L-methionine + 2-Octaprenyl-6-hydroxyphenol ⇌ PROTON + 2-Octaprenyl-6-methoxyphenol + S-Adenosyl-L-homocysteine  (cytosol)
   Genes: EG11143

84. _2_OCTAPRENYL_6_METHOXYPHENOL_HYDROX_RXN
   2-Octaprenyl-6-methoxyphenol + O2 + Nicotinamide adenine dinucleotide phosphate - reduced + PROTON → 2-Octaprenyl-6-methoxy-1,4-benzoquinol + H2O + Nicotinamide adenine dinucleotide phosphate  (cytosol)
   Genes: G-55024 or EG11324

85. _2_OCTAPRENYL_METHOXY_BENZOQ_METH_RXN
   (S)-S-adenosyl-L-methionine + 2-Octaprenyl-6-methoxy-1,4-benzoquinol ⇌ PROTON + S-Adenosyl-L-homocysteine + 2-Octaprenyl-3-methyl-6-methoxy- 1,4-benzoquinol  (cytosol)
   Genes: EG11473

86. _DHHB_METHYLTRANSFER_RXN
   (S)-S-adenosyl-L-methionine + 2-Octaprenyl-3-methyl-5-hydroxy-6-methoxy-1,4-benzoquinol ⇌ PROTON + Ubiquinol-8 + S-Adenosyl-L-homocysteine  (cytosol)
   Genes: EG11143

87. _RXN_13826
   (S)-S-adenosyl-L-methionine + NNXVOJHDIACVHI-DLNMIVMTSA-H ⇌ Precorrin 8 + S-Adenosyl-L-homocysteine + 2 PROTON  (cytosol)
   Genes: G-489

88. _RXN_13824
   (S)-S-adenosyl-L-methionine + Precorrin 6B + PROTON ⇌ NNXVOJHDIACVHI-DLNMIVMTSA-H + S-Adenosyl-L-homocysteine + CO2  (cytosol)
   Genes: G-489

89. _RXN_8675
   (S)-S-adenosyl-L-methionine + 3,3',3'',3'''-[(12S,13S)-3,8,13,17-tetrakis(carboxymethyl)-13-methyl-5,10,12,13,20,24-hexahydroporphyrin-2,7,12,18-tetrayl]tetrapropanoic acid ⇌ S-Adenosyl-L-homocysteine + Dihydrosirohydrochlorin  (cytosol)
   Genes: G-508 or STM3477 or G-9411 or G3O-32035 or EG10188

90. _211133_RXN
   (S)-S-adenosyl-L-methionine + Precorrin 4 ⇌ Precorrin 5 + S-Adenosyl-L-homocysteine + PROTON  (cytosol)
   Genes: G-498

91. _211131_RXN
   (S)-S-adenosyl-L-methionine + Precorrin 3B ⇌ 2 PROTON + Precorrin 4 + S-Adenosyl-L-homocysteine  (cytosol)
   Genes: G-497

92. _211130_RXN
   (S)-S-adenosyl-L-methionine + Dihydrosirohydrochlorin ⇌ PROTON + S-Adenosyl-L-homocysteine + Precorrin 3 A  (cytosol)
   Genes: G-509

93. _UROPORIIIMETHYLTRANSA_RXN
   (S)-S-adenosyl-L-methionine + Uroporphyrinogen III ⇌ PROTON + S-Adenosyl-L-homocysteine + 3,3',3'',3'''-[(12S,13S)-3,8,13,17-tetrakis(carboxymethyl)-13-methyl-5,10,12,13,20,24-hexahydroporphyrin-2,7,12,18-tetrayl]tetrapropanoic acid  (cytosol)
   Genes: G-508 or G-9411 or STM3477 or G3O-32035 or EG10188

94. _RXN1G_2527
   (S)-S-adenosyl-L-methionine + a cis,cis-delta19-37-C56:2-[acp] + H2O ⇌ a cis-delta19-37-hydroxy-38-methyl-C57:1-[acp] + S-Adenosyl-L-homocysteine + PROTON  (cytosol)
   Genes: G185E-4785

95. _RXN_15342
   (S)-S-adenosyl-L-methionine + a trans-delta18-37-hydroxy-20,38-dimethyl-C58:1-[acp] ⇌ a trans-delta18-37-methoxy-20,38-dimethyl-C58:1-[acp] + S-Adenosyl-L-homocysteine + PROTON  (cytosol)
   Genes: G185E-4786

96. _RXN_15340
   (S)-S-adenosyl-L-methionine + a cis-delta19-37-hydroxy-38-methyl-C57:1-[acp] ⇌ a cis-delta19-37-methoxy-38-methyl-C57:1-[acp] + S-Adenosyl-L-homocysteine + PROTON  (cytosol)
   Genes: G185E-4786

97. _RXN1G_3660
   (S)-S-adenosyl-L-methionine + a cis-delta21-39-hydroxy-40-methyl-C59:1-[acp] ⇌ a trans-delta20-39-hydroxy-40-methyl-C60:1-[acp] + S-Adenosyl-L-homocysteine + PROTON  (cytosol)
   Genes: G185E-4788

98. _RXN1G_3641
   (S)-S-adenosyl-L-methionine + a cis-delta21-39-oxo-40-methyl-C59:1-[acp] ⇌ a cis-keto-C60-meroacyl-[acp] + S-Adenosyl-L-homocysteine + PROTON  (cytosol)
   Genes: G185E-4787

99. _RXN1G_3613
   (S)-S-adenosyl-L-methionine + a cis,cis-delta21,39-C58:2-[acp] + H2O ⇌ a cis-delta21-39-hydroxy-40-methyl-C59:1-[acp] + S-Adenosyl-L-homocysteine + PROTON  (cytosol)
   Genes: G185E-4785

100. _RXN1G_3256
   (S)-S-adenosyl-L-methionine + a trans-delta18-37-methoxy-20,38-dimethyl-C58:1-[acp] ⇌ a trans-methoxy-C60-meroacyl-[acp] + S-Adenosyl-L-homocysteine + PROTON  (cytosol)
   Genes: G185E-4635

101. _RXN1G_3232
   (S)-S-adenosyl-L-methionine + a cis-delta19-37-hydroxy-38-methyl-C57:1-[acp] ⇌ a trans-delta18-37-hydroxy-20,38-dimethyl-C58:1-[acp] + S-Adenosyl-L-homocysteine + PROTON  (cytosol)
   Genes: G185E-4788

102. _RXN1G_2544
   (S)-S-adenosyl-L-methionine + a cis-delta19-37-methoxy-38-methyl-C57:1-[acp] ⇌ a cis-methoxy-C59-meroacyl-[acp] + S-Adenosyl-L-homocysteine + PROTON  (cytosol)
   Genes: G185E-4787

103. _RXN1G_45
   2 (S)-S-adenosyl-L-methionine + a cis,cis-delta19,31-C50:2-[acp] ⇌ 2 S-Adenosyl-L-homocysteine + 2 PROTON + a C52-alpha-meroacyl-[acp]  (cytosol)
   Genes: G185E-4787 or G185E-4597

104. _RXN_7605
   (S)-S-adenosyl-L-methionine + Demethylated-methyl-acceptors ⇌ S-Adenosyl-L-homocysteine + Methylated-methyl-acceptors + PROTON  (cytosol)

105. _ADENOSYLHOMOCYSTEINASE_RXN
   S-Adenosyl-L-homocysteine + H2O ⇌ L-Homocysteine + Adenosine  (cytosol)
   Genes: G-6562 or HS02273

106. _ADENODEAMIN_RXN
   Adenosine + H2O + PROTON → Inosine + Ammonia  (cytosol)
   Genes: HS02191 or EG10030

107. _INOPHOSPHOR_RXN
   Inosine + Phosphate ⇌ Hypoxanthine + Alpha-D-Ribose 1-phosphate  (cytosol)
   Genes: HS02151 or G85 or EG10222 or EG12159

108. _HYPOXANPRIBOSYLTRAN_RXN
   Hypoxanthine + 5-Phospho-alpha-D-ribose 1-diphosphate → IMP + Diphosphate  (cytosol)
   Genes: HS09275 or AT1G71750 or G-12186 or YDR399W or EG20098 or EG10414

109. _ADENYLOSUCCINATE_SYNTHASE_RXN
   1-deoxy-1-(N6-lysino)-D-fructose + IMP + GTP → 2 PROTON + N6-(1,2-Dicarboxyethyl)-AMP + Phosphate + GDP  (cytosol)
   Genes: YNL220W or AT3G57610 or EG10790

110. _AMPSYN_RXN
   N6-(1,2-Dicarboxyethyl)-AMP → Fumarate + AMP  (cytosol)
   Genes: YLR359W or HS02059 or G-34506 or EG11314

111. _RXN_15742
   4-(beta-D-ribofuranosyl)-N-succinylaminobenzene 5'-phosphate ⇌ (1S)-1-(4-aminophenyl)-1,4-anhydro-5-O-phosphonato-D-ribitol + Fumarate  (cytosol)
   Genes: G-34506

112. _RXN_15734
   (1S)-1-(4-aminophenyl)-1,4-anhydro-5-O-phosphonato-D-ribitol + CPD-16954 → CPD-16955 + Diphosphate  (cytosol)
   Genes: G-11141

113. _RXN_10010
   CPD-16955 + A(H2) ⇌ CPD-10767 + A  (cytosol)

114. _R221_RXN
   1-Octanol + A ⇌ Octanal + A(H2)  (cytosol)
   Genes: G-111

115. _R222_RXN
   Octanal + Nicotinamide adenine dinucleotide + H2O → Octanoate (n-C8:0) + Nicotinamide adenine dinucleotide - reduced + 2 PROTON  (cytosol)
   Genes: HS01061 or HS06992 or G-112

116. _R223_RXN
   Octanoate (n-C8:0) + ATP + Coenzyme A ⇌ Octanoyl-CoA (n-C8:0CoA) + AMP + Diphosphate  (cytosol)
   Genes: G-113 or G-14690 or YER015W

117. _RXN_13613
   Octanoyl-CoA (n-C8:0CoA) + Malonyl-[acyl-carrier protein] + PROTON → 3-Oxodecanoyl-[acyl-carrier protein] + CO2 + Coenzyme A  (cytosol)
   Genes: G-15305

118. _RXN_9228
   2-methoxy-3-methyl-6-all-trans-heptaprenyl-1,4-benzoquinol + O2 + A(H2) ⇌ 2-heptaprenyl-3-methyl-5-hydroxy-6-methoxy-1,4-benzoquinol + H2O + A  (cytosol)

119. _RXN_9243
   2-methoxy-3-methyl-6-all-trans-nonaprenyl-1,4-benzoquinol + O2 + A(H2) ⇌ 3-demethylubiquinol-9 + H2O + A  (cytosol)
   Genes: G-10591 or G-10592

120. _RXN_9236
   2-decaprenyl-6-methoxy-3-methyl-1,4-benzoquinol + O2 + A(H2) ⇌ 2-decaprenyl-5-hydroxy-6-methoxy-3-methyl-1,4-benzoquinol + H2O + A  (cytosol)
   Genes: HS09521 or G-55031

121. _RXN_12104
   an epoxyqueuosine at position 34 of a tRNA containing GUN anticodon + A(H2) ⇌ a queuosine34 in tRNA + A + H2O  (cytosol)
   Genes: G12WB-675 or HP0100 or G7843

122. _OCTAPRENYL_METHYL_METHOXY_BENZOQ_OH_RXN
   2-Octaprenyl-3-methyl-6-methoxy- 1,4-benzoquinol + O2 + A(H2) ⇌ 2-Octaprenyl-3-methyl-5-hydroxy-6-methoxy-1,4-benzoquinol + H2O + A  (cytosol)
   Genes: G-55024 or G6365

123. _RXN_15198
   Tyramine + A + H2O → 4-Hydroxyphenylacetaldehyde + A(H2) + Ammonia  (cytosol)

124. _RXN0_6734
   (S)-S-adenosyl-L-methionine + 1-O-(methylphosphinato)-5-O-phosphonato-alpha-D-ribofuranose + A(H2) ⇌ 5-phosphonato-alpha-D-ribose cyclic-1,2-phosphate + Methane + 5'-Deoxyadenosine + L-Methionine + PROTON + A  (cytosol)
   Genes: EG10719

125. _RXN_15339
   a trans-delta20-39-hydroxy-40-methyl-C60:1-[acp] + A ⇌ a trans-delta20-39-oxo-40-methyl-C60:1-[acp] + A(H2)  (cytosol)
   Genes: G185E-4279

126. _RXN_15338
   a cis-delta21-39-hydroxy-40-methyl-C59:1-[acp] + A ⇌ a cis-delta21-39-oxo-40-methyl-C59:1-[acp] + A(H2)  (cytosol)
   Genes: G185E-4279

127. _RXN1G_1530
   3-oxo-C87-trans-keto-mycolate-pks13 + A(H2) ⇌ C87-trans-keto-mycolate-pks13 + A  (cytosol)
   Genes: G185E-6745

128. _RXN1G_1529
   3-oxo-C86-cis-keto-mycolate-pks13 + A(H2) ⇌ C86-cis-keto-mycolate-pks13 + A  (cytosol)
   Genes: G185E-6745

129. _RXN1G_1528
   3-oxo-C86-trans-methoxy-mycolate-pks13 + A(H2) ⇌ C86-trans-methoxy-mycolate-pks13 + A  (cytosol)
   Genes: G185E-6745

130. _RXN1G_1527
   3-oxo-C85-cis-methoxy-mycolate-pks13 + A(H2) ⇌ C85-cis-methoxy-mycolate-pks13 + A  (cytosol)
   Genes: G185E-6745

131. _RXN1G_1486
   3-oxo-C78-alpha-mycolate-pks13 + A(H2) ⇌ C78-alpha-mycolate-pks13 + A  (cytosol)
   Genes: G185E-6745

132. _RXN_6081
   (S)-2-Acetolactate + A + PROTON → Diacetyl + CO2 + A(H2)  (cytosol)

133. _RXN_11036
   Diacetyl + Nicotinamide adenine dinucleotide - reduced + PROTON → R Acetoin + Nicotinamide adenine dinucleotide  (cytosol)
   Genes: YAL060W

134. _RR_BUTANEDIOL_DEHYDROGENASE_RXN
   R Acetoin + Nicotinamide adenine dinucleotide - reduced + PROTON ⇌ (2R,3R)-butane-2,3-diol + Nicotinamide adenine dinucleotide  (cytosol)
   Genes: YAL060W

135. _RXN_11035
   R Acetoin + Nicotinamide adenine dinucleotide - reduced + PROTON ⇌ (2R,3S)-butane-2,3-diol + Nicotinamide adenine dinucleotide  (cytosol)
   Genes: G-6713 or G-17774

136. _RXN_11034
   (3S)-3-hydroxybutan-2-one + Nicotinamide adenine dinucleotide - reduced + PROTON ⇌ (2R,3S)-butane-2,3-diol + Nicotinamide adenine dinucleotide  (cytosol)
   Genes: YAL060W

137. _RXN_11032
   Diacetyl + Nicotinamide adenine dinucleotide - reduced + PROTON → (3S)-3-hydroxybutan-2-one + Nicotinamide adenine dinucleotide  (cytosol)
   Genes: G-6713 or G-6763 or G-17774 or EG12133

138. _SS_BUTANEDIOL_DEHYDROGENASE_RXN
   (3S)-3-hydroxybutan-2-one + Nicotinamide adenine dinucleotide - reduced + PROTON ⇌ (2S,3S)-butane-2,3-diol + Nicotinamide adenine dinucleotide  (cytosol)
   Genes: G-6763 or G-6731 or G-17774

139. _RXN_11738
   2-hydroxy-3-sulfopropanoic acid + A ⇌ 3spyr + A(H2)  (cytosol)
   Genes: G-12225

140. _RXN_11737
   3spyr + L-Glutamate → L-Cysteate + 2-Oxoglutarate  (cytosol)
   Genes: G-12235 or G-12236

141. _RXN_7774
   PROTON + 2-Oxoglutarate → Succinic semialdehyde + CO2  (cytosol)
   Genes: G-10533 or G-14847

142. _SUCCSEMIALDDEHYDROG_RXN
   Succinic semialdehyde + Nicotinamide adenine dinucleotide phosphate + H2O → Succinate + Nicotinamide adenine dinucleotide phosphate - reduced + 2 PROTON  (cytosol)
   Genes: G185E-4354 or G-12089 or G-14848 or G-14940 or EG11329

143. _RXN0_268
   Propanoyl-CoA + Succinate ⇌ CH3-CH2-COO(-) + Succinyl-CoA  (cytosol)
   Genes: G-17807 or G7517

144. _PROPIONATE__COA_LIGASE_RXN
   Coenzyme A + CH3-CH2-COO(-) + ATP → Propanoyl-CoA + Diphosphate + AMP  (cytosol)
   Genes: G-478 or G-10393 or G6200 or EG11448 Closed in the default model.

145. _2_OXOBUTYRATE_SYNTHASE_RXN
   CO2 + Propanoyl-CoA + PROTON + 2 Reduced ferredoxin → 2-Oxobutanoate + Coenzyme A + 2 Oxidized ferredoxin  (cytosol)
   Genes: G-9244

146. _ACETOOHBUTSYN_RXN
   PROTON + Pyruvate + 2-Oxobutanoate ⇌ (S)-2-Aceto-2-hydroxybutanoate + CO2  (cytosol)
   Genes: G-9238 or G-9236 or G-34518 or G-34519 or EG10501 or G8221 or EG10502 or EG10494 or EG10499 or EG10500

147. _ACETOOHBUTREDUCTOISOM_RXN
   PROTON + (S)-2-Aceto-2-hydroxybutanoate + Nicotinamide adenine dinucleotide phosphate - reduced → (R)-2,3-Dihydroxy-3-methylpentanoate + Nicotinamide adenine dinucleotide phosphate  (cytosol)
   Genes: G-34522 or EG10495

148. _DIHYDROXYMETVALDEHYDRAT_RXN
   (R)-2,3-Dihydroxy-3-methylpentanoate → (S)-3-Methyl-2-oxopentanoate + H2O  (cytosol)
   Genes: G-9240 or G-9250 or G-34523 or EG10496

149. _RXN_16062
   (S)-2-Aceto-2-hydroxybutanoate + Nicotinamide adenine dinucleotide - reduced + PROTON → (R)-2,3-Dihydroxy-3-methylpentanoate + Nicotinamide adenine dinucleotide  (cytosol)
   Genes: G-9239 or G-9251

150. _2_OXOGLUTARATE_SYNTHASE_RXN
   CO2 + PROTON + 2 Reduced ferredoxin + Succinyl-CoA ⇌ 2-Oxoglutarate + Coenzyme A + 2 Oxidized ferredoxin  (cytosol)
   Genes: HP0591 or HP0590 or HP0589 or HP0588 or G-9205 or G-9204 or G-9742 or G-9741 or G-9740 or G-9739 or G185E-6687 or G185E-6686 or G-9244

151. _GABATRANSAM_RXN
   4-Aminobutanoate + 2-Oxoglutarate ⇌ Succinic semialdehyde + L-Glutamate  (cytosol)
   Genes: G-8992 or HS02477 or YGR019W or G-11472 or G6646 or EG10361

152. _GLUTAMATE_N_ACETYLTRANSFERASE_RXN
   L-Glutamate + N2-Acetyl-L-ornithine → N-Acetyl-L-glutamate + Ornithine  (cytosol)
   Genes: G-289 or YMR062C

153. _ORNITHINE_CYCLODEAMINASE_RXN
   Ornithine → L-Proline + Ammonia  (cytosol)
   Genes: G-44138 or G-9007

154. _PROLINE__TRNA_LIGASE_RXN
   TRNA(Pro) + L-Proline + ATP ⇌ L-Prolyl-tRNA(Pro) + Diphosphate + AMP  (cytosol)
   Genes: EG10770

155. _PROLINE_RACEMASE_RXN
   L-Proline → (2R)-pyrrolidine-2-carboxylic acid  (cytosol)
   Genes: G-9587

156. _12141_RXN
   (2R)-pyrrolidine-2-carboxylic acid + a PrdC protein with thiol/selenol residues ⇌ 5-Aminopentanoate + a PrdC protein with a selenide-sulfide bridge  (cytosol)
   Genes: G-88 or G-320

157. _BM_Amino_Acids
   0.000475423 L-Alanine + 0.000225199 L-Arginine + 0.000236767 L-Asparagine + 0.000279267 1-deoxy-1-(N6-lysino)-D-fructose + 4.5895e-05 L-Cysteine + 0.000416293 L-Glutamate + 0.000178292 L-Glutamine + 9.11846e-05 L-Histidine + 0.000469657 Glycine + 0.00024788 L-Isoleucine + 0.000364381 L-Leucine + 0.000263043 L-Lysine + 0.000183731 L-Phenylalanine + 0.000206267 L-Proline + 0.000221448 L-Serine + 0.000253423 L-Threonine + 7.34606e-05 L-Tryptophan + 0.000130224 L-Tyrosine + 0.000350543 L-Valine → Amino_Acids  (cytosol)

158. _BIOMASS
   0.73224 Amino_Acids + 0.73224 FAME + 0.73224 Phospholipids + 0.73224 Intracellular_Metabolites + 0.73224 Cofactors + 0.73224 Peptidoglycan + 0.73224 RNA + 0.73224 DNA + 0.73224 Ectoine + 0.73224 Carbohydrates + 0.0063 ATP + 0.0063 H2O + 0.001 Nicotinamide adenine dinucleotide phosphate - reduced + 0.002 Nicotinamide adenine dinucleotide - reduced → biomass + 0.0063 ADP + 0.0063 Phosphate + 0.00772769 PROTON + 0.001 Nicotinamide adenine dinucleotide phosphate + 0.002 Nicotinamide adenine dinucleotide  (cytosol)

159. _ORNITHINE_GLU_AMINOTRANSFERASE_RXN
   Ornithine + 2-Oxoglutarate ⇌ L-Glutamate + L-Glutamate 5-semialdehyde  (cytosol)
   Genes: G-277 or G-5882 or HS00832 or YLR438W or G-8985 or G-14643 or AT5G46180

160. _FORMIMINOGLUTAMASE_RXN
   H2O + N-Formimidoyl-L-glutamate ⇌ L-Glutamate + Formamide  (cytosol)
   Genes: G-305

161. _R101_RXN
   L-Aspartate 4-semialdehyde + L-Glutamate → L-2,4-Diaminobutanoate + 2-Oxoglutarate  (cytosol)
   Genes: G-130 or G-18 or G-11721 or G-11911 or G-12135 or G-58273

162. _RXN_7751
   (2S,3S)-2-amino-3-methylbutanedioate + 2-Oxoglutarate ⇌ L-Glutamate + (2S)-2-methyl-3-oxobutanedioic acid  (cytosol)

163. _GLYCINE_AMINOTRANSFERASE_RXN
   Glyoxylate + L-Glutamate → Glycine + 2-Oxoglutarate  (cytosol)
   Genes: AGT1 or AT1G23310 or AT1G70580

164. _RXN_12912
   2-Oxoglutarate + Aminated-Amine-Donors ⇌ L-Glutamate + Deaminated-Amine-Donors  (cytosol)

165. _GLUTAMATE_DEHYDROGENASE_RXN
   L-Glutamate + H2O + Nicotinamide adenine dinucleotide → 2-Oxoglutarate + Ammonia + Nicotinamide adenine dinucleotide - reduced + PROTON  (cytosol)
   Genes: G-8963 or G-8964 or AT5G18170 or AT5G07440 or YDL215C Closed in the default model.

166. _2OXOGLUTARATEDEH_RXN
   2-Oxoglutarate + Coenzyme A + Nicotinamide adenine dinucleotide → Succinyl-CoA + CO2 + Nicotinamide adenine dinucleotide - reduced  (cytosol)
   Genes: EG10979 or EG10980 or EG10543 or HS01727 or HS04324 or HS02832 or SYNPCC7942_1198

167. _HOMSUCTRAN_RXN
   L-Homoserine + Succinyl-CoA → O-Succinyl-L-homoserine + Coenzyme A  (cytosol)
   Genes: EG10581

168. _O_SUCCHOMOSERLYASE_RXN
   O-Succinyl-L-homoserine + L-Cysteine → L-Cystathionine + Succinate + PROTON  (cytosol)
   Genes: HP0106 or YJR130C or EG10582

169. _RXN_15131
   L-Cystathionine ⇌ 2amac + L-Homocysteine  (cytosol)

170. _RXN_15124
   2amac ⇌ 2-iminiopropanoate  (cytosol)
   Genes: G-6543 or HS05952 or HS06616 or EG10990 or G7624 or EG10930 or EG11623 or AT4G23600 or G-7984 or HS04050 or G7622 or EG10193 or EG10192 or EG11005 or G-17745 or EG10249 or G-7983 or HS06422 or G-11453 or G-12196 or G-12230 or EG10564 or EG10583 or G7038 or YGL184C or G-58293 or YFR055W or AT3G57050

171. _RXN_15127
   2-iminiopropanoate + H2O → Pyruvate + Ammonia  (cytosol)
   Genes: STM4458

172. _DLACTDEHYDROGNAD_RXN
   Pyruvate + Nicotinamide adenine dinucleotide - reduced + PROTON → D-Lactate + Nicotinamide adenine dinucleotide  (cytosol)
   Genes: G-6662 or G-9945 or G-11851 or GIO2-1460 or G592

173. _PYRUVFORMLY_RXN
   Pyruvate + Coenzyme A → Formate + Acetyl-CoA  (cytosol)
   Genes: G-9371 or G-9974 or G-15453 or EG10701 or G7627

174. _PHOSACETYLTRANS_RXN
   Phosphate + Acetyl-CoA ⇌ Acetyl phosphate + Coenzyme A  (cytosol)
   Genes: G-102 or G-357 or G-228 or G-153 or G-2721 or G-9946 or G-10258 or G-12228 or STM2047 or GIO2-991 or EG20173 or G7288

175. _RXN_2364
   2-sulfoacetaldehyde + Phosphate ⇌ PROTON + Acetyl phosphate + Sulfite  (cytosol)
   Genes: XSC or G-2681 or G-2722 or G-2724 or G-12229

176. _1848_RXN
   3'-Phosphoadenylyl sulfate + Reduced thioredoxin ⇌ Adenosine 3',5'-bisphosphate + Oxidized thioredoxin + 2 PROTON + Sulfite  (cytosol)
   Genes: YPR167C or EG10189

177. _325_BISPHOSPHATE_NUCLEOTIDASE_RXN
   Adenosine 3',5'-bisphosphate + H2O → Phosphate + AMP  (cytosol)
   Genes: EG10043

178. _THIOREDOXIN_REDUCT_NADPH_RXN
   Oxidized thioredoxin + Nicotinamide adenine dinucleotide phosphate - reduced + PROTON → Reduced thioredoxin + Nicotinamide adenine dinucleotide phosphate  (cytosol)
   Genes: G-195 or G-11627 or EG11032

179. _CDPREDUCT_RXN
   CDP + Reduced thioredoxin → DCDP + Oxidized thioredoxin + H2O  (cytosol)
   Genes: G-12120 or G-12124 or G-12125 or HS10398 or HS09541 or AT3G23580 or AT2G21790 or YER070W or YGR180C or YJL026W or EG10661 or EG10660

180. _DCDPKIN_RXN
   DCDP + ATP ⇌ DCTP + ADP  (cytosol)
   Genes: HS04463 or HS00300 or AT4G09320 or YKL067W or EG10650 or EG10032

181. _DCTP_DEAM_RXN
   PROTON + H2O + DCTP → Ammonia + DUTP  (cytosol)
   Genes: G-12116 or EG11418

182. _DUTP_PYROP_RXN
   DUTP + H2O → PROTON + DUMP + Diphosphate  (cytosol)
   Genes: G-12118 or HS05235 or AT3G46940 or G7164 or EG10251

183. _THYMIDYLATESYN_RXN
   DUMP + 5,10-Methylenetetrahydrofolate → 7,8-Dihydrofolate + DTMP  (cytosol)
   Genes: G-15526 or G-7081 or G-11142 or G185E-7013 or HS11096 or EG11002

184. _DIHYDROFOLATEREDUCT_RXN
   7,8-Dihydrofolate + Nicotinamide adenine dinucleotide phosphate - reduced + PROTON → 5,6,7,8-Tetrahydrofolate + Nicotinamide adenine dinucleotide phosphate  (cytosol)
   Genes: G-215 or G-7081 or G-15526 or HS17108 or HS09699 or G6862 or EG10326